One subsystem of AGORA2 Yersinia enterocolitica subsp palearctica Y11, a genome-scale metabolic model of Yersinia enterocolitica subsp palearctica Y11, version 2.01: 4 reactions and 4 genes.

- NG,NG-Dimethyl-L-arginine + H2O ⇌ L-citrulline + Dimethylamine in the cytosol. NG,NG-Dimethyl-L-arginine dimethylamidohydrolase (EC 3.5.3.18), encoded by Y11_RS04385.
- NADP+ + Protein dithiol ⇌ H+ + NADPH + Protein disulfide in the cytosol. NADPH protein-disulfide oxidoreductase, encoded by Y11_RS17015.
- ATP + Dephospho-CoA + H+ ⇌ Adenine + 2-(5-triphosphoribosyl)-3-dephospho-CoA in the cytosol. triphosphoribosyl-dephospho-CoA synthase, encoded by upp [Y11_RS20685] or upp [WP_005162121.1].
- H2O + Peptide-L-methionine + Oxidized thioredoxin ⇌ Peptide-L-methionine (R)-S-oxide + Reduced thioredoxin in the cytosol. Peptide-methionine thioredoxin-disulfide S-oxidoreductase, encoded by msrB [Y11_RS05220].

Genes: Y11_RS04385, Y11_RS17015, upp, msrB

Subsystem: Others